One subsystem of GCF_020709245.1 (pascalaldo/bigg_models_data), a genome-scale metabolic model of an organism or community that the file does not name: 3 reactions and 2 genes.
The model file names no subsystems; reactions are grouped by the subsystem or pathway that their identifiers have in BiGG, VMH, KEGG or MetaCyc, so a group may be only a fragment of its pathway.

- DAMP + DATP ⇌ 2 DADP in the cytosol. Adenylate kinase (d form), encoded by CLOINNGCF_020709245_20115. MetaNetX MNXR95454.
- ADPglucose + H2O → AMP + D-Glucose 1-phosphate + 2 H+ in the cytosol. ADPglucose diphosphatase (EC 3.6.1.13, 3.6.1.21, 3.6.1.9), no gene assigned. KEGG R00951; MetaNetX MNXR95478.
- ATP + DIDP; 2'-deoxyinosine-5'-diphosphate(3-) ⇌ ADP + DITP(4-) in the cytosol. Nucleoside-diphosphate kinase (ATP dIDP) (EC 2.7.4.6), encoded by CLOINNGCF_020709245_06820. Rhea 30939, 30940; KEGG R03530; MetaNetX MNXR101934.

Genes: CLOINNGCF_020709245_20115, CLOINNGCF_020709245_06820

Subsystem: Nucleotides